output_orthofinder_from_creinhardtii (svooss/iSO1949_N_oceanica-GEM): Transport, glyoxysome
Organism: Chlamydomonas reinhardtii
7 reactions and 20 genes.

1. Acetyl-CoA:CoA antiporter, glyoxysomal (ACCOAtx)
   Acetyl-CoA [cytosol] + Coenzyme A [glyoxysome] ⇌ Acetyl-CoA [glyoxysome] + Coenzyme A [cytosol]
   Genes: Cre07.g339554.t1.2

2. H2O transport, peroxisomal (H2Otx)
   H2O [cytosol] ⇌ H2O [glyoxysome]
   Genes: Cre12.g549300.t1.2 or Cre17.g711250.t1.2

3. Ammonium transporter, glyoxysomal (NH4tx)
   Ammonium [cytosol] ⇌ Ammonium [glyoxysome]
   Genes: Cre13.g569850.t1.2 or Cre02.g111050.t1.1 or Cre03.g159254.t1.2 or Cre03.g159254.t2.1 or Cre07.g355650.t1.1 or Cre09.g400750.t1.2 or Cre14.g629920.t1.1 or Cre06.g293051.t1.1 or Cre12.g531000.t1.2 or Cre12.g531000.t2.1

4. phosphate peroxisomal transport via proton symport (PItx)
   H+ [cytosol] + Phosphate [cytosol] ⇌ H+ [glyoxysome] + Phosphate [glyoxysome]
   Genes: Cre16.g686750.t1.2 or Cre16.g686850.t1.2 or Cre02.g075050.t1.2

5. Amino acid transporter (ala-L), glyoxysomal (ALAtx)
   L-Alanine [cytosol] + H+ [cytosol] ⇌ L-Alanine [glyoxysome] + H+ [glyoxysome]
   Genes: Cre01.g041050.t1.1 or Cre01.g041050.t2.1 or Cre07.g329050.t1.2

6. Amino acid transporter (gly), glyoxysomal (GLYtx)
   Glycine [cytosol] + H+ [cytosol] ⇌ Glycine [glyoxysome] + H+ [glyoxysome]
   Genes: Cre01.g041050.t1.1 or Cre01.g041050.t2.1 or Cre07.g329050.t1.2

7. 5,10-Methenyltetrahydrofolate uptake carrier, glyoxysome (METHFtx)
   5,10-Methenyltetrahydrofolate [cytosol] ⇌ 5,10-Methenyltetrahydrofolate [glyoxysome] + H+ [glyoxysome]
   Genes: Cre01.g007737.t1.1

Genes: Cre07.g339554.t1.2, Cre12.g549300.t1.2, Cre17.g711250.t1.2, Cre13.g569850.t1.2, Cre02.g111050.t1.1, Cre03.g159254.t1.2, Cre03.g159254.t2.1, Cre07.g355650.t1.1, Cre09.g400750.t1.2, Cre14.g629920.t1.1, Cre06.g293051.t1.1, Cre12.g531000.t1.2, Cre12.g531000.t2.1, Cre16.g686750.t1.2, Cre16.g686850.t1.2, Cre02.g075050.t1.2, Cre01.g041050.t1.1, Cre01.g041050.t2.1, Cre07.g329050.t1.2, Cre01.g007737.t1.1